# Chloroalkane and chloroalkene degradation - Streptococcus agalactiae 2-22 (serotype Ib)
KEGG pathway sagl00625
Organism: Streptococcus agalactiae 2-22 (serotype Ib) (Prokaryotes > Bacteria > Bacilli > Streptococcus)
Derived from the reference map by orthology, which does not show that the pathway is active here.
Class: Metabolism > Xenobiotics biodegradation and metabolism

## Reactions
  trans-3-Chloro-2-propene-1-ol => trans-3-Chloroallyl aldehyde. trans-3-Chloro-2-propene-1-ol + NAD+ <=> trans-3-Chloroallyl aldehyde + NADH + H+ (R05233, EC 1.1.1.1). Catalysed by acetaldehyde dehydrogenase / alcohol dehydrogenase: GBS222_0204.
  cis-3-Chloro-2-propene-1-ol => cis-3-Chloroallyl aldehyde. cis-3-Chloro-2-propene-1-ol + NAD+ <=> cis-3-Chloroallyl aldehyde + NADH + H+ (R05234, EC 1.1.1.1). Catalysed by acetaldehyde dehydrogenase / alcohol dehydrogenase: GBS222_0204.
